# Nicotinate and nicotinamide metabolism - Vibrio vulnificus YJ016
KEGG pathway vvy00760
Organism: Vibrio vulnificus YJ016 (Prokaryotes > Bacteria > other Gammaproteobacteria > Vibrio)
Derived from the reference map by orthology, which does not show that the pathway is active here.
Class: Metabolism > Metabolism of cofactors and vitamins

NAD biosynthesis, aspartate => quinolinate => NAD (module M00115, complete in this genome):
Step 1: L-Aspartate => Iminoaspartate. L-Aspartate + Oxygen <=> Iminoaspartate + Hydrogen peroxide (R00481, EC 1.4.3.16). Catalysed by L-aspartate oxidase: VV2839.
Step 2: Iminoaspartate => Quinolinate. Quinolinate + 2 H2O + Orthophosphate <=> Iminoaspartate + Glycerone phosphate (R04292, EC 2.5.1.72). Catalysed by quinolinate synthase: VV2272.
Step 3: Quinolinate => Nicotinate D-ribonucleotide. Nicotinate D-ribonucleotide + Diphosphate + CO2 <=> Quinolinate + 5-Phospho-alpha-D-ribose 1-diphosphate (R03348, EC 2.4.2.19). Catalysed by nicotinate-nucleotide pyrophosphorylase (carboxylating): VV2777.
Step 4: Nicotinate D-ribonucleotide <=> Deamino-NAD+. ATP + Nicotinate D-ribonucleotide <=> Diphosphate + Deamino-NAD+ (R03005, EC 2.7.7.18). Catalysed by nicotinate-nucleotide adenylyltransferase: VVA0411.
Step 5: Deamino-NAD+ => NAD+. ATP + Deamino-NAD+ + Ammonia <=> AMP + Diphosphate + NAD+ (R00189, EC 6.3.1.5). Catalysed by NAD+ synthase: VVA0410.

Further reactions:
Succinate semialdehyde => Succinate. Succinate semialdehyde + NAD+ + H2O <=> Succinate + NADH + H+ (R00713, EC 1.2.1.16). Catalysed by succinate-semialdehyde dehydrogenase / glutarate-semialdehyde dehydrogenase: VV1589, VVA0093.
Succinate semialdehyde => Succinate. Succinate semialdehyde + NADP+ + H2O <=> Succinate + NADPH + H+ (R00714, EC 1.2.1.16, 1.2.1.79). Catalysed by succinate-semialdehyde dehydrogenase / glutarate-semialdehyde dehydrogenase: VV1589, VVA0093.
Nicotinate D-ribonucleotide <=> Nicotinate. Nicotinate D-ribonucleotide + Diphosphate + ADP + Orthophosphate <=> Nicotinate + 5-Phospho-alpha-D-ribose 1-diphosphate + ATP + H2O + H+ (R01724, EC 6.3.4.21). Catalysed by nicotinate phosphoribosyltransferase: VV1969.
Nicotinate D-ribonucleotide => Nicotinate D-ribonucleoside. Nicotinate D-ribonucleotide + H2O <=> Nicotinate D-ribonucleoside + Orthophosphate (R03346, EC 3.1.3.5). Catalysed by 5'-nucleotidase: VVA0742; 5'/3'-nucleotidase: VV2812; 5'-nucleotidase / UDP-sugar diphosphatase: VV0936.
Nicotinate D-ribonucleoside <=> Nicotinate. Nicotinate D-ribonucleoside + Orthophosphate <=> Nicotinate + alpha-D-Ribose 1-phosphate + H+ (R02295, EC 2.4.2.1). Catalysed by purine-nucleoside phosphorylase: VVA0203; purine-nucleoside phosphorylase: VV2676, VVA0354.
Deamino-NAD+ => Nicotinate D-ribonucleotide. Deamino-NAD+ + H2O <=> AMP + Nicotinate D-ribonucleotide (R03004, EC 3.6.1.22, 3.6.1.9). Catalysed by NAD+ diphosphatase: VV3155; nucleoside triphosphate diphosphatase: VV2820.
Nicotinamide => Nicotinate. Nicotinamide + H2O <=> Nicotinate + Ammonia (R01268, EC 3.5.1.19). Catalysed by nicotinamidase/pyrazinamidase: VV1967.
NAD+ => Nicotinamide D-ribonucleotide. NAD+ + H2O <=> AMP + Nicotinamide D-ribonucleotide (R00103, EC 3.6.1.22, 3.6.1.9). Catalysed by NAD+ diphosphatase: VV3155; nucleoside triphosphate diphosphatase: VV2820.
Nicotinamide D-ribonucleotide <=> NAD+. ATP + Nicotinamide D-ribonucleotide <=> Diphosphate + NAD+ (R00137, EC 2.7.7.18). Catalysed by nicotinate-nucleotide adenylyltransferase: VVA0411.
NAD+ => NADP+. ATP + NAD+ <=> ADP + NADP+ (R00104, EC 2.7.1.23). Catalysed by NAD+ kinase: VV0824.
NAD+ <=> NADP+. NADPH + NAD+ <=> NADP+ + NADH (R00112, EC 1.6.1.1). Catalysed by NAD(P) transhydrogenase: VV0126.
NAD+ => Nicotinamide. NAD+ + Histone N6-acetyl-L-lysine + H2O <=> Nicotinamide + Histone-L-lysine + O-Acetyl-ADP-ribose + H+ (R10633, EC 2.3.1.286). Catalysed by NAD-dependent protein deacetylase/lipoamidase: VV1691.
NAD+ => Nicotinamide. NAD+ + Protein N6-acetyl-L-lysine + H2O <=> Nicotinamide + Protein lysine + O-Acetyl-ADP-ribose + H+ (R10634, EC 2.3.1.286). Catalysed by NAD-dependent protein deacetylase/lipoamidase: VV1691.
NAD+ <=> NADP+. NADPH + NAD+ + H+ <=> NADP+ + NADH + H+ (R13176, EC 7.1.1.1). Catalysed by proton-translocating NAD(P)+ transhydrogenase subunit alpha: VVA0812; proton-translocating NAD(P)+ transhydrogenase subunit beta: VVA0811.
Nicotinamide D-ribonucleotide => Nicotinate D-ribonucleotide. Nicotinamide D-ribonucleotide + H2O <=> Nicotinate D-ribonucleotide + Ammonia (R02322, EC 3.5.1.42). Catalysed by nicotinamide-nucleotide amidase: VV2807.
Nicotinamide D-ribonucleotide => Nicotinamide-beta-riboside. Nicotinamide D-ribonucleotide + H2O <=> Nicotinamide-beta-riboside + Orthophosphate (R02323, EC 3.1.3.5). Catalysed by 5'-nucleotidase: VVA0742; 5'/3'-nucleotidase: VV2812; 5'-nucleotidase / UDP-sugar diphosphatase: VV0936.
Nicotinamide-beta-riboside <=> Nicotinamide. Nicotinamide-beta-riboside + Orthophosphate <=> Nicotinamide + alpha-D-Ribose 1-phosphate (R02294, EC 2.4.2.1). Catalysed by purine-nucleoside phosphorylase: VVA0203; purine-nucleoside phosphorylase: VV2676, VVA0354.

Modules complete in this genome:
NAD biosynthesis, aspartate => quinolinate => NAD (M00115)
